Path2Models BMID000000142156: Novobiocin biosynthesis
Organism: Salmonella paratyphi B (strain ATCC BAA-1250 / SPB7)
2 reactions and 5 genes.
The model assigns no subsystems; reactions are grouped by the KEGG pathway of their KEGG reaction, so a group may be only a fragment of its pathway. Arrows are two-way because the pipeline did not curate directions.

1. L-tyrosine:2-oxoglutarate aminotransferase (MNXR32524_i), EC 2.6.1.1, 2.6.1.5, 2.6.1.57, 2.6.1.9
   2-oxoglutarate + L-tyrosine zwitterion <-> 3-(4-hydroxyphenyl)pyruvate + L-glutamate  (intracellular)
   Genes: SPAB_02515 or SPAB_00960 or SPAB_05233

2. Prephenate:NAD+ oxidoreductase(decarboxylating) (MNXR4402_i), EC 1.3.1.12, 1.3.1.43, 1.3.1.52
   prephenate + NAD(+) <-> NADH(2-) + CO(2) + 3-(4-hydroxyphenyl)pyruvate  (intracellular)
   Genes: SPAB_03380 or MetaCyc_GH9O_3372_MONOMER